AGORA2 Salmonella enterica subsp enterica serovar Typhimurium str STm1: Butanoate metabolism
Organism: Salmonella enterica subsp enterica serovar Typhimurium str STm1
11 reactions and 11 genes.

1. (S)-3-Hydroxybutanoyl-coa[c] 3-epimerase (3HBCOAE), EC 5.1.2.3
   (S)-3-hydroxybutanoyl-CoA(4-) <=> (R)-3-hydroxybutanoyl-CoA(4-)  (cytosol)
   Genes: (B571_RS30915 or B571_RS28390) or (B571_RS28390 or B571_RS30915)

2. (R)-3-Hydroxybutanoate:NAD+ oxidoreductase (BDH), EC 1.1.1.30
   (R)-3-hydroxybutyrate + NAD+ <=> Acetoacetate + H+ + NADH  (cytosol)
   Genes: B571_RS39965

3. Acetyl-CoA:acetoacetyl-CoA transferase, reversible (ACACCTr), EC 2.8.3.8
   Acetoacetyl-CoA + Acetate <=> Acetoacetate + Acetyl-CoA  (cytosol)
   Genes: B571_RS38805 and B571_RS38805

4. acetyl-CoA: 4-hydroxybutanoate CoA transferase (ACCOAT), EC 2.8.3.-
   4-Hydroxybutanoate + Acetyl-CoA <=> 4-Hydroxybutyryl-CoA + Acetate  (cytosol)
   Genes: B571_RS37595

5. Acetyl-CoA:butyrate-CoA transferase, reversible (BUTCTr), EC 2.8.3.8
   Acetate + Butanoyl-CoA <=> Acetyl-CoA + Butyrate  (cytosol)
   Genes: B571_RS38805 and B571_RS38805

6. Glutaconyl-1-CoA carboxy-lyase (GLUTACCOACL)
   Glutaconoyl-CoA <=> crotonoyl-CoA(4-) + CO2  (cytosol)
   Genes: WP_001180855.1

7. acyl-CoA dehydrogenase (butanoyl-CoA) (ACOAD1), EC 1.3.8.1
   crotonoyl-CoA(4-) + H+ + NADH <=> Butanoyl-CoA + NAD+  (cytosol)
   Genes: B571_RS43180

8. glutaryl-CoA dehydrogenase (GLUTCOADH2), EC 1.3.8.6
   FAD + glutaryl-CoA(5-) + H+ => crotonoyl-CoA(4-) + CO2 + FADH2  (cytosol)

9. Hydroxymethylglutaryl-CoA lyase (HMGL), EC 4.1.3.4
   Hydroxymethylglutaryl-CoA => Acetoacetate + Acetyl-CoA  (cytosol)
   Genes: B571_RS37585

10. succinate-semialdehyde dehydrogenase (NAD), reversible (SSALxr), EC 1.2.1.16, 1.2.1.24
   H2O + NAD+ + Succinic semialdehyde <=> 2 H+ + NADH + Succinate  (cytosol)
   Genes: B571_RS48490 or B571_RS46270

11. succinate-semialdehyde dehydrogenase (NADP), reversible (SSALyr), EC 1.2.1.16
   H2O + NADP+ + Succinic semialdehyde <=> 2 H+ + NADPH + Succinate  (cytosol)
   Genes: B571_RS40595